Transport, extracellular in Pseudomonas aeruginosa MRW44 1
Subsystem of AGORA2 Pseudomonas aeruginosa MRW44 1, a genome-scale metabolic model of Pseudomonas aeruginosa MRW44 1, version 2.01. It holds 4 reactions and 2 genes.
Reactions are grouped by the subsystem they have in other AGORA2 strains.

- N(alpha)-Benzyloxycarbonyl-L-leucine [extracellular] <-> N(alpha)-Benzyloxycarbonyl-L-leucine [periplasm]. N(alpha)-Benzyloxycarbonyl-L-leucine diffusion extracellular to periplasm, no gene assigned.
- Benzamide [extracellular] <-> Benzamide [periplasm]. Benzamide diffusion extracellular to periplasm, no gene assigned.
- H+ + NADH + 2 Nitric oxide -> H2O + Nitrous oxide + NAD+ in the cytoplasm. NADH:flavorubredoxin oxidoreductase (EC 1.7.1.14), encoded by A542_RS0121035 or A542_RS0121030.
- Toluene [extracellular] <-> Toluene [periplasm]. Toluene diffusion extracellular to periplasm, no gene assigned.

Genes: A542_RS0121035, A542_RS0121030